MetaCyc:4-amino-2-methyl-5-diphosphomethylpyrimidine biosynthesis I in an organism or community that the file does not name
Subsystem of Model Exported from COBRA Toolbox (emilpaulitz/PCM), a genome-scale metabolic model of an organism or community that the file does not name. It holds 3 reactions and 1 gene.

1. 5-amino-1-(5-phospho-D-ribosyl)imidazole formate-lyase (decarboxylating, 4-amino-2-methyl-5-phosphomethylpyrimidine-forming), EC 4.1.99.17
   5-Aminoimidazole ribonucleotide + S-Adenosylmethionine + 1.45132 prot_O82392 -> Formate + L-Methionine + H+, proton + CO + 4-Amino-2-methyl-5-(phosphooxymethyl)pyrimidine + 5'-Deoxyadenosine  (chloroplast)
   Genes: At2g29630

2. 5-amino-1-(5-phospho-D-ribosyl)imidazole formate-lyase (decarboxylating, 4-amino-2-methyl-5-phosphomethylpyrimidine-forming) (reversible), EC 4.1.99.17
   Formate + L-Methionine + H+, proton + CO + 4-Amino-2-methyl-5-(phosphooxymethyl)pyrimidine + 5'-Deoxyadenosine + 0.991049 prot_O82392 -> 5-Aminoimidazole ribonucleotide + S-Adenosylmethionine  (chloroplast)
   Genes: At2g29630

3. ATP:4-amino-2-methyl-5-phosphomethylpyrimidine phosphotransferase, EC 2.7.4.7
   Adenosine 5-triphosphate + 4-Amino-2-methyl-5-(phosphooxymethyl)pyrimidine + 0.447474 prot_standard -> Adenosine 5-diphosphate + 2 H+, proton + 4-Amino-5-hydroxymethyl-2-methylpyrimidine diphosphate  (chloroplast)
   Note: Imported from aragem model, gpr from Uniprot